Pathway: Glycine, serine and threonine metabolism - Xanthomonas sp. SI
KEGG pathway xai00260
Organism: Xanthomonas sp. SI (Prokaryotes > Bacteria > other Gammaproteobacteria > Xanthomonas)
Projected from a reference pathway through KEGG orthologs, so not all of it need apply to this organism.
Only part of this genome's gene assignments is listed here.
Class: Metabolism > Amino acid metabolism

Threonine biosynthesis, aspartate => homoserine => threonine (module M00018, complete in this genome)
1) L-Aspartate => 4-Phospho-L-aspartate. ATP + L-Aspartate <=> ADP + 4-Phospho-L-aspartate (R00480, EC 2.7.2.4). Catalysed by bifunctional aspartokinase / homoserine dehydrogenase 1: HEP75_02194; bifunctional diaminopimelate decarboxylase / aspartate kinase: HEP75_01385.
2) 4-Phospho-L-aspartate => L-Aspartate 4-semialdehyde. L-Aspartate 4-semialdehyde + Orthophosphate + NADP+ <=> 4-Phospho-L-aspartate + NADPH + H+ (R02291, EC 1.2.1.11). Catalysed by aspartate-semialdehyde dehydrogenase: HEP75_02718.
3) L-Aspartate 4-semialdehyde <=> L-Homoserine. L-Homoserine + NAD+ <=> L-Aspartate 4-semialdehyde + NADH + H+ (R01773, EC 1.1.1.3). Catalysed by homoserine dehydrogenase: HEP75_01269; bifunctional aspartokinase / homoserine dehydrogenase 1: HEP75_02194. Alternatively: L-Homoserine + NADP+ <=> L-Aspartate 4-semialdehyde + NADPH + H+ (R01775, EC 1.1.1.3). Catalysed by homoserine dehydrogenase: HEP75_01269; bifunctional aspartokinase / homoserine dehydrogenase 1: HEP75_02194.
4) L-Homoserine => O-Phospho-L-homoserine. ATP + L-Homoserine <=> ADP + O-Phospho-L-homoserine (R01771, EC 2.7.1.39). Catalysed by homoserine kinase: HEP75_02195.
5) O-Phospho-L-homoserine => L-Threonine. O-Phospho-L-homoserine + H2O <=> L-Threonine + Orthophosphate (R01466, EC 4.2.3.1). Catalysed by threonine synthase: HEP75_02196.

Glycine cleavage system (module M00621, complete in this genome)
1) Glycine + Lipoylprotein <=> [Protein]-S8-aminomethyldihydrolipoyllysine + CO2 (R03425, EC 1.4.4.2). Catalysed by glycine cleavage system P protein (glycine dehydrogenase): HEP75_03027.
2) [Protein]-S8-aminomethyldihydrolipoyllysine + Tetrahydrofolate <=> Dihydrolipoylprotein + 5,10-Methylenetetrahydrofolate + Ammonia (R04125, EC 2.1.2.10). Catalysed by glycine cleavage system T protein (aminomethyltransferase): HEP75_01241.
3) Dihydrolipoylprotein => Lipoylprotein. Dihydrolipoylprotein + NAD+ <=> Lipoylprotein + NADH + H+ (R03815, EC 1.8.1.4). Catalysed by dihydrolipoyl dehydrogenase: HEP75_02644, lpdA (HEP75_03682).
4) From the substrate of step 2: Glycine + Tetrahydrofolate => Ammonia + 5,10-Methylenetetrahydrofolate. Glycine + Tetrahydrofolate + NAD+ <=> 5,10-Methylenetetrahydrofolate + Ammonia + CO2 + NADH + H+ (R01221, EC 1.4.1.27). Catalysed by glycine cleavage system P protein (glycine dehydrogenase): HEP75_03027; dihydrolipoyl dehydrogenase: HEP75_02644, lpdA; glycine cleavage system T protein (aminomethyltransferase): HEP75_01241.

Cysteine biosynthesis, homocysteine + serine => cysteine (module M00338, complete in this genome)
1) L-Serine + L-Homocysteine => L-Cystathionine. L-Serine + L-Homocysteine <=> L-Cystathionine + H2O (R01290, EC 4.2.1.22). Catalysed by cystathionine beta-synthase: cysB (HEP75_03620).
2) L-Cystathionine <=> L-Cysteine. L-Cystathionine + H2O <=> L-Cysteine + Ammonia + 2-Oxobutanoate (R01001, EC 4.4.1.1). Catalysed by cystathionine gamma-lyase: HEP75_03619.

Serine biosynthesis, glycerate-3P => serine (module M00020, partly present)
1) 3-Phospho-D-glycerate <=> 3-Phosphonooxypyruvate. 3-Phospho-D-glycerate + NAD+ <=> 3-Phosphonooxypyruvate + NADH + H+ (R01513, EC 1.1.1.95). Catalysed by D-3-phosphoglycerate dehydrogenase / 2-oxoglutarate reductase: serA (HEP75_02218).
2) 3-Phosphonooxypyruvate <=> O-Phospho-L-serine. O-Phospho-L-serine + 2-Oxoglutarate <=> 3-Phosphonooxypyruvate + L-Glutamate (R04173, EC 2.6.1.52). Catalysed by phosphoserine aminotransferase: HEP75_02550.
3) O-Phospho-L-serine => L-Serine. Reaction R00582.

Further reactions
* Glycine <=> L-Serine. 5,10-Methylenetetrahydrofolate + Glycine + H2O <=> Tetrahydrofolate + L-Serine (R00945, EC 2.1.2.1). Catalysed by glycine hydroxymethyltransferase: glyA (HEP75_03515).
* L-Serine => Pyruvate. L-Serine <=> Pyruvate + Ammonia (R00220, EC 4.3.1.17, 4.3.1.19). Catalysed by L-serine dehydratase: sdaA (HEP75_01272); threonine dehydratase: HEP75_00433, HEP75_00852.
* L-Threonine <=> Glycine. L-Threonine <=> Glycine + Acetaldehyde (R00751, EC 4.1.2.48). Catalysed by threonine aldolase: HEP75_03894.
* Glycine <=> L-2-Amino-3-oxobutanoic acid. Acetyl-CoA + Glycine <=> CoA + L-2-Amino-3-oxobutanoic acid (R00371, EC 2.3.1.29). Catalysed by glycine C-acetyltransferase: HEP75_03220.
* Aminoacetone => Methylglyoxal. Aminoacetone + H2O + Oxygen <=> Methylglyoxal + Ammonia + Hydrogen peroxide (R02529, EC 1.4.3.4). Catalysed by monoamine oxidase: HEP75_00888.
* Glycine <=> L-Allothreonine. L-Allothreonine <=> Glycine + Acetaldehyde (R06171, EC 4.1.2.48). Catalysed by threonine aldolase: HEP75_03894.
* L-Threonine => 2-Oxobutanoate. L-Threonine <=> 2-Oxobutanoate + Ammonia (R00996, EC 4.3.1.19). Catalysed by threonine dehydratase: HEP75_00433, HEP75_00852.
* L-Threonine => L-2-Amino-3-oxobutanoic acid. L-Threonine + NAD+ <=> L-2-Amino-3-oxobutanoic acid + NADH + H+ (R01465, EC 1.1.1.103). Catalysed by threonine 3-dehydrogenase: HEP75_03214.
* L-Serine <=> D-Serine (R00589, EC 5.1.1.10). Catalysed by amino-acid racemase: ygeA (HEP75_02183).
* L-Serine => L-Cysteine. L-Serine + Hydrogen sulfide <=> L-Cysteine + H2O (R00891, EC 4.2.1.22). Catalysed by cystathionine beta-synthase: cysB.
* L-Serine => Phosphatidylserine. CDP-diacylglycerol + L-Serine <=> CMP + Phosphatidylserine (R01800, EC 2.7.8.8). Catalysed by CDP-diacylglycerol---serine O-phosphatidyltransferase: HEP75_02460, HEP75_03579.
* L-Serine => L-Tryptophan. L-Serine + Indoleglycerol phosphate <=> L-Tryptophan + D-Glyceraldehyde 3-phosphate + H2O (R02722, EC 4.2.1.20). Catalysed by tryptophan synthase alpha chain: HEP75_02707; tryptophan synthase beta chain: trpB (HEP75_02708).
* D-Glycerate <=> Hydroxypyruvate. D-Glycerate + NAD+ <=> Hydroxypyruvate + NADH + H+ (R01388, EC 1.1.1.81). Catalysed by glyoxylate/hydroxypyruvate/2-ketogluconate reductase: HEP75_02719.
* D-Glycerate <=> Hydroxypyruvate. D-Glycerate + NADP+ <=> Hydroxypyruvate + NADPH + H+ (R01392, EC 1.1.1.79, 1.1.1.81). Catalysed by glyoxylate/hydroxypyruvate/2-ketogluconate reductase: HEP75_02719.
* D-Glycerate => 2-Phospho-D-glycerate. D-Glycerate + ATP <=> 2-Phospho-D-glycerate + ADP (R08572, EC 2.7.1.165). Catalysed by glycerate 2-kinase: HEP75_00121.
* 2-Phospho-D-glycerate <=> 3-Phospho-D-glycerate (R01518, EC 5.4.2.11). Catalysed by 2,3-bisphosphoglycerate-dependent phosphoglycerate mutase: gpmA (HEP75_01439).

Modules complete in this genome
* Cysteine biosynthesis, homocysteine + serine => cysteine (M00338)
* Threonine biosynthesis, aspartate => homoserine => threonine (M00018)
* Glycine cleavage system (M00621)
